AGORA2 Prevotella intermedia ATCC 25611: Peptide metabolism
Organism: Prevotella intermedia ATCC 25611
18 reactions and 3 genes.
Reactions are grouped by the subsystem they have in other AGORA2 strains.

1. Hydrolysis of L-alanyl-L-aspartate, EC 3.4.11.23
   L-alanyl-L-aspartate + H2O <-> L-alanine + L-aspartate  (cytoplasm)
   Genes: g.207239.CDS.1542 or g.207239.CDS.907 or g.207239.CDS.451
   MetaNetX MNXR63966

2. Hydrolysis of L-alanyl-L-glutamine, EC 3.4.11.23
   L-alanyl-L-glutamine + H2O <-> L-alanine + L-glutamine  (cytoplasm)
   Genes: g.207239.CDS.1542 or g.207239.CDS.451 or g.207239.CDS.907
   MetaNetX MNXR63967

3. Hydrolysis of L-alanyl-L-glutamate, EC 3.4.11.23
   L-alanyl-L-glutamate + H2O <-> L-alanine + L-glutamate  (cytoplasm)
   Genes: g.207239.CDS.1542 or g.207239.CDS.907 or g.207239.CDS.451
   MetaNetX MNXR46338

4. Hydrolysis of L-alanylglycine, EC 3.4.11.23
   L-alanylglycine + H2O <-> L-alanine + Glycine  (cytoplasm)
   Genes: g.207239.CDS.1542 or g.207239.CDS.451 or g.207239.CDS.907
   MetaNetX MNXR63968

5. Hydrolysis of L-alanyl-L-histidine, EC 3.4.11.23
   L-alanyl-L-histidine + H2O <-> L-alanine + L-histidine  (cytoplasm)
   Genes: g.207239.CDS.1542 or g.207239.CDS.907 or g.207239.CDS.451
   MetaNetX MNXR63969

6. Hydrolysis of L-alanyl-L-leucine, EC 3.4.11.23
   L-alanyl-L-leucine + H2O <-> L-alanine + L-leucine  (cytoplasm)
   Genes: g.207239.CDS.1542 or g.207239.CDS.451 or g.207239.CDS.907
   MetaNetX MNXR14387

7. Hydrolysis of L-alanyl-L-threonine, EC 3.4.11.23
   L-alanyl-L-threonine + H2O <-> L-alanine + L-threonine  (cytoplasm)
   Genes: g.207239.CDS.1542 or g.207239.CDS.451 or g.207239.CDS.907
   MetaNetX MNXR80879

8. Hydrolysis of L-methionyl-L-alanine, EC 3.4.11.23
   H2O + L-methionyl-L-alanine <-> L-alanine + L-methionine  (cytoplasm)
   Genes: g.207239.CDS.1542 or g.207239.CDS.451 or g.207239.CDS.907
   MetaNetX MNXR80876

9. Hydrolysis of Glycyl-L-methionine, EC 3.4.11.23
   Glycyl-L-methionine + H2O <-> Glycine + L-methionine  (cytoplasm)
   Genes: g.207239.CDS.1542 or g.207239.CDS.907 or g.207239.CDS.451
   MetaNetX MNXR63965

10. Hydrolysis of Glycyl-L-asparagine, EC 3.4.11.23
   Glycyl-L-asparagine + H2O <-> L-asparagine + Glycine  (cytoplasm)
   Genes: g.207239.CDS.1542 or g.207239.CDS.907 or g.207239.CDS.451
   MetaNetX MNXR63971

11. Hydrolysis of Glycyl-L-aspartate, EC 3.4.11.23
   Glycyl-L-aspartate + H2O <-> L-aspartate + Glycine  (cytoplasm)
   Genes: g.207239.CDS.1542 or g.207239.CDS.451 or g.207239.CDS.907
   MetaNetX MNXR63975

12. Hydrolysis of Glycyl-L-glutamine, EC 3.4.11.23
   Glycyl-L-glutamine + H2O <-> L-glutamine + Glycine  (cytoplasm)
   Genes: g.207239.CDS.1542 or g.207239.CDS.451 or g.207239.CDS.907
   MetaNetX MNXR63972

13. Hydrolysis of Glycyl-L-glutamate, EC 3.4.11.23
   Glycyl-L-glutamate + H2O <-> L-glutamate + Glycine  (cytoplasm)
   Genes: g.207239.CDS.1542 or g.207239.CDS.907 or g.207239.CDS.451
   MetaNetX MNXR63973

14. Hydrolysis of Glycylleucine, EC 3.4.11.2
   Glycylleucine + H2O <-> Glycine + L-leucine  (cytoplasm)
   Genes: g.207239.CDS.1542 or g.207239.CDS.451 or g.207239.CDS.907
   MetaNetX MNXR100349

15. Hydrolysis of Glycylphenylalanine, EC 3.4.11.2
   Glycylphenylalanine + H2O <-> Glycine + L-phenylalanine  (cytoplasm)
   Genes: g.207239.CDS.1542 or g.207239.CDS.907 or g.207239.CDS.451
   MetaNetX MNXR100357

16. Hydrolysis of Prolylglycine, EC 3.4.13.18
   Glycylproline + H2O <-> Glycine + L-proline  (cytoplasm)
   Genes: g.207239.CDS.1542 or g.207239.CDS.451 or g.207239.CDS.907
   MetaNetX MNXR100360

17. Hydrolysis of Glycyl-L-tyrosine, EC 3.4.11.23
   Glycyl-L-tyrosine + H2O <-> Glycine + L-tyrosine  (cytoplasm)
   Genes: g.207239.CDS.1542 or g.207239.CDS.907 or g.207239.CDS.451
   MetaNetX MNXR29607

18. Gly-Cys aminopeptidase
   Gly-Cys + H2O -> L-cysteine + Glycine  (cytoplasm)
   Genes: g.207239.CDS.1542 or g.207239.CDS.451 or g.207239.CDS.907
   MetaNetX MNXR29604

Genes: g.207239.CDS.1542, g.207239.CDS.907, g.207239.CDS.451